AGORA2 Streptococcus mutans 2ST1: Biotin metabolism
Organism: Streptococcus mutans 2ST1
3 reactions and 5 genes.

1. 8-amino-7-oxononanoate synthase (AOXSr), EC 2.3.1.47
   L-alanine + proton + Pimeloyl-CoA ⇌ 8-Amino-7-oxononanoate + Carbon dioxide + Coenzyme A  (cytosol)
   MetaNetX MNXR733

2. adenosylmethionine-8-amino-7-oxononanoate transaminase (AMAOTr), EC 2.6.1.62
   8-Amino-7-oxononanoate + S-Adenosyl-L-methionine ⇌ S-Adenosyl-4-methylthio-2-oxobutanoate + 7,8-Diaminononanoate  (cytosol)
   Genes: 857148.3.352.peg
   MetaNetX MNXR700

3. biotin-carboxyl-carrier-protein:carbon-dioxide ligase (ADP-forming) (BTNCLi)
   Holocarboxylase (biotin covalent bound to Lys residue of apoC) + ATP + Bicarbonate → ADP + Carboxybiotin-carboxyl-carrier protein + proton + hydrogenphosphate  (cytosol)
   Genes: (unknown gene and SMU29_RS09335 and SMU29_RS09325 and SMU29_RS07410) or WP_002273893.1